Transport [c, e] in Saccharomyces cerevisiae S288C (part 2 of 2)
Subsystem of The Consensus Genome-Scale Metabolic Model of Yeast (hongzhonglu/digital_cell_course), a genome-scale metabolic model of Saccharomyces cerevisiae S288C. It holds 243 reactions and 114 genes.

143. creatinine transport
   H+ [extracellular] + creatinine [extracellular] <-> H+ [cytoplasm] + creatinine [cytoplasm]
   Note: added after the Biolog update (PR #149); N-phosphocreatine_P Source

144. L-arginine phosphate transport in/out via proton symport
   H+ [extracellular] + N(omega)-phospho-L-arginine [extracellular] <-> H+ [cytoplasm] + N(omega)-phospho-L-arginine [cytoplasm]
   MetaNetX MNXR95947
   Note: added after the Biolog update (PR #149); seed:rxn05502;N(omega)-phospho-L-arginine_P Source

145. Tripolyphosphate transport in via proton symport
   H+ [extracellular] + triphosphate [extracellular] <-> H+ [cytoplasm] + triphosphate [cytoplasm]
   MetaNetX MNXR135003
   Note: added after the Biolog update (PR #149); seed:rxn05717;triphosphate_P Source

146. Cytidine- 2'- Monophosphate transport in via proton symport
   H+ [extracellular] + cytidine 2'-phosphate [extracellular] <-> H+ [cytoplasm] + cytidine 2'-phosphate [cytoplasm]
   MetaNetX MNXR135010
   Note: added after the Biolog update (PR #149); seed:rxn05724;cytidine 2'-phosphate_P Source

147. 2',3'-Cyclic UMP transport in via proton symport
   H+ [extracellular] + 2',3'-cyclic UMP [extracellular] <-> H+ [cytoplasm] + 2',3'-cyclic UMP [cytoplasm]
   MetaNetX MNXR136674
   Note: added after the Biolog update (PR #149); seed:rxn11402;2',3'-cyclic UMP_P Source

148. 3-Sulfino-L-alanine transport via proton antiport
   H+ [extracellular] + 3-sulfino-L-alanine [extracellular] <-> H+ [cytoplasm] + 3-sulfino-L-alanine [cytoplasm]
   MetaNetX MNXR137086
   Note: added after the Biolog update (PR #149); seed:rxn12567;3-sulfino-L-alanine_S Source

149. 3AMP transport via diffusion (extracellular to periplasm)
   3'-AMP [extracellular] <-> 3'-AMP [cytoplasm]
   MetaNetX MNXR94857
   Note: added after the Biolog update (PR #149); seed:rxn07973;3'-AMP_P Source

150. Palatinose transport in via proton symport
   H+ [extracellular] + 6-O-alpha-D-glucopyranosyl-D-fructofuranose [extracellular] <-> H+ [cytoplasm] + 6-O-alpha-D-glucopyranosyl-D-fructofuranose [cytoplasm]
   MetaNetX MNXR102339
   Note: added after the Biolog update (PR #149); seed:rxn05629;6-O-alpha-D-glucopyranosyl-D-fructofuranose_C Source

151. Acetylcysteine transport via proton symport
   H+ [extracellular] + N-acetyl-L-cysteine [extracellular] <-> H+ [cytoplasm] + N-acetyl-L-cysteine [cytoplasm]
   MetaNetX MNXR137052
   Note: added after the Biolog update (PR #149); seed:rxn12528;N-acetyl-L-cysteine_S Source

152. etrathionate transport via diffusion
   tetrathionate [extracellular] <-> tetrathionate [cytoplasm]
   MetaNetX MNXR104796
   Note: added after the Biolog update (PR #149); bigg:TETtex;tetrathionate_S Source

153. 5-Dehydro-D-gluconate transport via proton symport
   H+ [extracellular] + 5-dehydro-D-gluconate [extracellular] <-> H+ [cytoplasm] + 5-dehydro-D-gluconate [cytoplasm]
   MetaNetX MNXR95066
   Note: added after the Biolog update (PR #149); rhea:28819;5-dehydro-D-gluconate_C Source

154. ala-L-asp-L transport via proton symport
   H+ [extracellular] + Ala-Asp [extracellular] <-> H+ [cytoplasm] + Ala-Asp [cytoplasm]
   Genes: DAL5 or PTR2
   MetaNetX MNXR137135
   Note: added after the Biolog update (PR #149); seed:rxn12628;Ala-Asp_N Source

155. 2',3'-Cyclic CMP transport in via proton symport
   H+ [extracellular] + 2',3'-cyclic CMP [extracellular] <-> H+ [cytoplasm] + 2',3'-cyclic CMP [cytoplasm]
   MetaNetX MNXR136673
   Note: added after the Biolog update (PR #149); seed:rxn11401;2',3'-cyclic CMP_P Source

156. Methanol diffusion
   methanol [cytoplasm] -> methanol [extracellular]
   MetaNetX MNXR101464
   Note: added after the Biolog update (PR #149); rhea:34871;methyl alpha-D-glucopyranoside_C Source

157. alpha-Methyl-D-glucoside transport via proton symport
   H+ [extracellular] + methyl alpha-D-glucopyranoside [extracellular] <-> H+ [cytoplasm] + methyl alpha-D-glucopyranoside [cytoplasm]
   MetaNetX MNXR144815
   Note: added after the Biolog update (PR #149); seed:rxn12524;methyl alpha-D-glucopyranoside_C Source | MetaNetX ID curated (PR #220)

158. D-tagatose uptake via diffusion
   D-tagatose [extracellular] <-> D-tagatose [cytoplasm]
   Genes: HXT15 or HXT7 or HXT6 or HXT3 or HXT13 or HXT10 or HXT4 or HXT1 or HXT5 or HXT8 or HXT9 or HXT16 or HXT2 or HXT17 or HXT11
   MetaNetX MNXR104707
   Note: added after the Biolog update (PR #149); D-tagatose_C Source

159. Ala-Gln transport via proton symport
   H+ [extracellular] + Ala-Gln [extracellular] <-> H+ [cytoplasm] + Ala-Gln [cytoplasm]
   Genes: DAL5 or PTR2
   MetaNetX MNXR137087
   Note: added after the Biolog update (PR #149); seed:rxn12568;Ala-Gln_N Source

160. Ala-Thr transport via proton symport (extracellular to cytosol)
   H+ [extracellular] + Ala-Thr [extracellular] <-> H+ [cytoplasm] + Ala-Thr [cytoplasm]
   Genes: DAL5 or PTR2
   Note: added after the Biolog update (PR #149); Ala-Thr_N Source

161. Gly-Asn transport via proton symport (extracellular to cytosol)
   H+ [extracellular] + Gly-Asn [extracellular] <-> H+ [cytoplasm] + Gly-Asn [cytoplasm]
   Genes: DAL5 or PTR2
   Note: added after the Biolog update (PR #149); Gly-Asn_N Source

162. glycerol 1-phosphate transport
   glycerol 1-phosphate [extracellular] <-> glycerol 1-phosphate [cytoplasm]
   Note: added after the Biolog update (PR #149); glycerol 1-phosphate_P Source

163. D-O-Phosphoserine transport in/out via proton symport
   H+ [extracellular] + O-phosphonatooxy-D-serine(2-) [extracellular] <-> H+ [cytoplasm] + O-phosphonatooxy-D-serine(2-) [cytoplasm]
   MetaNetX MNXR103244
   Note: added after the Biolog update (PR #149); seed:rxn05639;O-phosphonatooxy-D-serine(2-)_P Source

164. L-alanyl-L-glutamate transport in via proton symport
   H+ [extracellular] + Ala-Glu [extracellular] <-> H+ [cytoplasm] + Ala-Glu [cytoplasm]
   Genes: DAL5 or PTR2
   MetaNetX MNXR101006
   Note: added after the Biolog update (PR #149); rhea:35131;Ala-Glu_N Source

165. L-Cysteate transport via proton symport
   H+ [extracellular] + L-cysteate [extracellular] <-> H+ [cytoplasm] + L-cysteate [cytoplasm]
   MetaNetX MNXR124424
   Note: added after the Biolog update (PR #149); seed:rxn12602;L-cysteate_S Source

166. 2-Hydroxyethanesulfonate transport via proton symport
   H+ [extracellular] + 2-hydroxyethane-1-sulfonate [extracellular] <-> H+ [cytoplasm] + 2-hydroxyethane-1-sulfonate [cytoplasm]
   MetaNetX MNXR137058
   Note: added after the Biolog update (PR #149); seed:rxn12535;2-hydroxyethane-1-sulfonate_S Source

167. 3-Oxalomalate transport via proton symport
   H+ [extracellular] + 3-oxalomalate(3-) [extracellular] <-> H+ [cytoplasm] + 3-oxalomalate(3-) [cytoplasm]
   MetaNetX MNXR137067
   Note: added after the Biolog update (PR #149); seed:rxn12545;3-oxalomalate(3-)_C Source

168. Gly-Gln transport via proton symport
   H+ [extracellular] + Gly-Gln [extracellular] <-> H+ [cytoplasm] + Gly-Gln [cytoplasm]
   Genes: DAL5 or PTR2
   MetaNetX MNXR137074
   Note: added after the Biolog update (PR #149); seed:rxn12555;Gly-Gln_N Source

169. N-Acetylmethionine transport via proton symport
   H+ [extracellular] + N(alpha)-acetyl-L-methionine [extracellular] <-> H+ [cytoplasm] + N(alpha)-acetyl-L-methionine [cytoplasm]
   MetaNetX MNXR137089
   Note: added after the Biolog update (PR #149); seed:rxn12570;N(alpha)-acetyl-L-methionine_S Source

170. Phosphotyrosine transport via proton symport
   H+ [extracellular] + O(4)-phospho-L-tyrosine [extracellular] <-> H+ [cytoplasm] + O(4)-phospho-L-tyrosine [cytoplasm]
   MetaNetX MNXR137095
   Note: added after the Biolog update (PR #149); seed:rxn12580;O(4)-phospho-L-tyrosine_P Source

171. Ala-His transport via proton symport
   H+ [extracellular] + Ala-His [extracellular] <-> H+ [cytoplasm] + Ala-His [cytoplasm]
   Genes: DAL5 or PTR2
   MetaNetX MNXR137107
   Note: added after the Biolog update (PR #149); seed:rxn12594;Ala-His_N Source

172. thymidine 3-monophosphate transport
   thymidine 3'-monophosphate [extracellular] <-> thymidine 3'-monophosphate [cytoplasm]
   Note: added after the Biolog update (PR #149); thymidine 3'-monophosphate_P Source

173. thymidine 5-monophosphate transport
   thymidine 5'-monophosphate [extracellular] <-> thymidine 5'-monophosphate [cytoplasm]
   Note: added after the Biolog update (PR #149); thymidine 5'-monophosphate_P Source

174. Gly-Glu transport via proton symport (extracellular to cytosol)
   H+ [extracellular] + Gly-Glu [extracellular] <-> H+ [cytoplasm] + Gly-Glu [cytoplasm]
   Genes: DAL5 or PTR2
   Note: added after the Biolog update (PR #149); Gly-Glu_N Source

175. 23cGMP transport via diffusion (extracellular to periplasm)
   2',3'-cyclic GMP [extracellular] <-> 2',3'-cyclic GMP [cytoplasm]
   MetaNetX MNXR94721
   Note: added after the Biolog update (PR #149); seed:rxn07927;2',3'-cyclic GMP_P Source

176. D-Glycerate 2-phosphate transport in/out via proton symport
   H+ [extracellular] + 2-phospho-D-glyceric acid [extracellular] <-> 2-phospho-D-glyceric acid [cytoplasm] + H+ [cytoplasm]
   MetaNetX MNXR94824
   Note: added after the Biolog update (PR #149); seed:rxn05474;2-phospho-D-glyceric acid_P Source

177. 3-Phospho-D-glycerate transport in/out via proton symport
   H+ [extracellular] + 3-phosphonato-D-glycerate(3-) [extracellular] <-> 3-phosphonato-D-glycerate(3-) [cytoplasm] + H+ [cytoplasm]
   MetaNetX MNXR94973
   Note: added after the Biolog update (PR #149); seed:rxn05479;3-phosphonato-D-glycerate(3-)_P Source

178. D-glucose 1-phosphate transport via diffusion
   D-glucose 1-phosphate [extracellular] <-> D-glucose 1-phosphate [cytoplasm]
   MetaNetX MNXR99849
   Note: added after the Biolog update (PR #149); seed:rxn08545;D-glucose 1-phosphate_P Source

179. carbamoyl phosphate nuclear transport via diffusion
   carbamoyl phosphate [extracellular] <-> carbamoyl phosphate [cytoplasm]
   MetaNetX MNXR96488
   Note: added after the Biolog update (PR #149); seed:rxn09823;carbamoyl phosphate_P Source

180. Met-Ala transport via proton symport (extracellular to cytosol)
   H+ [extracellular] + Met-Ala [extracellular] <-> H+ [cytoplasm] + Met-Ala [cytoplasm]
   Genes: DAL5 or PTR2
   Note: added after the Biolog update (PR #149); Met-Ala_N Source

181. O-Phospho-L-serine transport in via proton symport
   H+ [extracellular] + 3-phospho-serine [extracellular] <-> 3-phospho-serine [cytoplasm] + H+ [cytoplasm]
   MetaNetX MNXR103245
   Note: added after the Biolog update (PR #149); seed:rxn05640;3-phospho-serine_P Source

182. GMP transport via proton symport
   H+ [extracellular] + GMP [extracellular] <-> GMP [cytoplasm] + H+ [cytoplasm]
   MetaNetX MNXR100385
   Note: added after the Biolog update (PR #149); seed:rxn05471;GMP_P Source

183. myo-inositol phosphate transport via diffusion (extracellular to periplasm)
   myo-inositol hexakisphosphate [extracellular] <-> myo-inositol hexakisphosphate [cytoplasm]
   MetaNetX MNXR101585
   Note: added after the Biolog update (PR #149); seed:rxn08925;myo-inositol hexakisphosphate_P Source

184. D-glucose 6-phosphate transport
   D-glucose 6-phosphate [extracellular] <-> D-glucose 6-phosphate [cytoplasm]
   MetaNetX MNXR99915
   Note: added after the Biolog update (PR #149); bigg:G6Ptex;D-glucose 6-phosphate_P Source | MetaNetX ID curated (PR #220)

185. UMP transport
   UMP [extracellular] <-> UMP [cytoplasm]
   MetaNetX MNXR105127
   Note: added after the Biolog update (PR #149); rhea:27926;UMP_P Source

186. Phosphoenolpyruvate transport in via proton symport
   H+ [extracellular] + phosphoenolpyruvate [extracellular] <-> H+ [cytoplasm] + phosphoenolpyruvate [cytoplasm]
   MetaNetX MNXR102493
   Note: added after the Biolog update (PR #149); seed:rxn05630;phosphoenolpyruvate_P Source

187. Mannose 6-phosphate transport via diffusion (extracellular to periplasm)
   D-mannose 6-phosphate [extracellular] <-> D-mannose 6-phosphate [cytoplasm]
   MetaNetX MNXR101385
   Note: added after the Biolog update (PR #149); seed:rxn08880;D-mannose 6-phosphate_P Source

188. O-Phosphoryl-Ethanolamine transport in via proton symport
   H+ [extracellular] + O-phosphoethanolamine [extracellular] <-> H+ [cytoplasm] + O-phosphoethanolamine [cytoplasm]
   Genes: DNF2
   MetaNetX MNXR135002
   Note: added after the Biolog update (PR #149); seed:rxn05716;O-phosphoethanolamine_P Source

189. 6-Phospho-D-gluconate transport in/out via proton symport
   H+ [extracellular] + 6-phospho-D-gluconate [extracellular] <-> 6-phospho-D-gluconate [cytoplasm] + H+ [cytoplasm]
   MetaNetX MNXR95102
   Note: added after the Biolog update (PR #149); seed:rxn05482;6-phospho-D-gluconate_P Source

190. MAN1P transport in/out via proton symport
   H+ [extracellular] + D-mannose 1-phosphate [extracellular] <-> D-mannose 1-phosphate [cytoplasm] + H+ [cytoplasm]
   MetaNetX MNXR101377
   Note: added after the Biolog update (PR #149); seed:rxn05609;D-mannose 1-phosphate_P Source

191. Pyrophosphate transport in via proton symport
   2 H+ [extracellular] + diphosphate [extracellular] <-> diphosphate [cytoplasm] + 2 H+ [cytoplasm]
   MetaNetX MNXR136667
   Note: added after the Biolog update (PR #149); seed:rxn11395;diphosphate_P Source

192. Choline phosphate intracellular transport
   choline phosphate [extracellular] <-> choline phosphate [cytoplasm]
   MetaNetX MNXR96703
   Note: added after the Biolog update (PR #149); choline phosphate_P Source

193. thiosulfate transport
   thiosulfate [extracellular] <-> thiosulfate [cytoplasm]
   MetaNetX MNXR104966
   Note: added after the Biolog update (PR #149); rhea:32807;thiosulfate_S Source

194. AMP transport in/out via proton symport
   H+ [extracellular] + AMP [extracellular] <-> AMP [cytoplasm] + H+ [cytoplasm]
   MetaNetX MNXR95831
   Note: added after the Biolog update (PR #149); seed:rxn05497;AMP_P Source

195. 23cAMP transport via diffusion (extracellular to periplasm)
   2',3'-cyclic AMP [extracellular] <-> 2',3'-cyclic AMP [cytoplasm]
   MetaNetX MNXR94718
   Note: added after the Biolog update (PR #149); seed:rxn07925;2',3'-cyclic AMP_P Source

196. Adenosine- 2'-Monophosphate transport in via proton symport
   H+ [extracellular] + adenosine 2'-phosphate [extracellular] <-> adenosine 2'-phosphate [cytoplasm] + H+ [cytoplasm]
   MetaNetX MNXR135007
   Note: added after the Biolog update (PR #149); seed:rxn05721;CMP_P Source

197. CMP transport in/out via proton symport
   H+ [extracellular] + CMP [extracellular] <-> CMP [cytoplasm] + H+ [cytoplasm]
   MetaNetX MNXR96805
   Note: added after the Biolog update (PR #149); seed:rxn05525;CMP_P Source

198. D-glucosamine transport via diffusion (extracellular to periplasm)
   D-Glucosamine [extracellular] <-> D-Glucosamine [cytoplasm]
   MetaNetX MNXR100035
   Note: added after the Biolog update (PR #149); seed:rxn08593;D-Glucosamine_C Source

199. Dihydroxyacetone transport via facilitated diffusion
   glycerone [extracellular] <-> glycerone [cytoplasm]
   MetaNetX MNXR97367
   Note: added after the Biolog update (PR #149); seed:rxn05532;glycerone_C Source

200. Ala-Leu transport via proton symport (extracellular to cytosol)
   H+ [extracellular] + Ala-Leu [extracellular] <-> H+ [cytoplasm] + Ala-Leu [cytoplasm]
   Genes: DAL5 or PTR2
   Note: added after the Biolog update (PR #149); Ala-Leu_N Source

201. L-alanylglycine transport via proton antiport
   H+ [extracellular] + Ala-Gly [extracellular] <-> H+ [cytoplasm] + Ala-Gly [cytoplasm]
   Genes: DAL5 or PTR2
   MetaNetX MNXR137133
   Note: added after the Biolog update (PR #149); seed:rxn12625;Ala-Gly_N Source

202. N-acetyl-L-glutamate transport
   N-acetyl-L-glutamate [extracellular] <-> N-acetyl-L-glutamate [cytoplasm]
   Note: added after the Biolog update (PR #149); N-acetyl-L-glutamate_N Source

203. Lipoamide transport via proton symport
   H+ [extracellular] + lipoamide [extracellular] <-> H+ [cytoplasm] + lipoamide [cytoplasm]
   MetaNetX MNXR137094
   Note: added after the Biolog update (PR #149); seed:rxn12577;lipoamide_S Source

204. L-methionine S-oxide transport via diffusion (extracellular)
   L-Methionine S-oxide [extracellular] <-> L-Methionine S-oxide [cytoplasm]
   MetaNetX MNXR101483
   Note: added after the Biolog update (PR #149); seed:rxn08915;L-Methionine S-oxide_S Source

205. Cysteamine transport via proton antiport
   H+ [extracellular] + cysteamine [extracellular] <-> H+ [cytoplasm] + cysteamine [cytoplasm]
   MetaNetX MNXR137130
   Note: added after the Biolog update (PR #149); seed:rxn12622;cysteamine S-phosphate_P Source

206. Ca(2+) transport
   H+ [extracellular] + Ca(2+) [extracellular] <-> H+ [cytoplasm] + Ca(2+) [cytoplasm]
   Genes: SMF1
   MetaNetX MNXR96437
   Note: added for BiomassUpdate (PR #174)

207. chloride transport
   chloride [extracellular] <-> chloride [cytoplasm]
   Genes: BOR1
   MetaNetX MNXR96797
   Note: added for BiomassUpdate (PR #174)

208. Cu2(+) transport
   H+ [extracellular] + Cu2(+) [extracellular] <-> H+ [cytoplasm] + Cu2(+) [cytoplasm]
   Genes: SMF1
   MetaNetX MNXR126350
   Note: added for BiomassUpdate (PR #174)

209. Mn(2+) transport
   H+ [extracellular] + Mn(2+) [extracellular] <-> H+ [cytoplasm] + Mn(2+) [cytoplasm]
   Genes: ALR1
   MetaNetX MNXR101669
   Note: added for BiomassUpdate (PR #174)

210. Zn(2+) transport
   H+ [extracellular] + Zn(2+) [extracellular] <-> H+ [cytoplasm] + Zn(2+) [cytoplasm]
   Genes: ZRT1 or ZRT2
   MetaNetX MNXR105278
   Note: added for BiomassUpdate (PR #174)

211. Mg(2+) transport
   H+ [extracellular] + Mg(2+) [extracellular] <-> H+ [cytoplasm] + Mg(2+) [cytoplasm]
   Genes: HIP1 or ALR1
   MetaNetX MNXR101553
   Note: added for BiomassUpdate (PR #174)

212. ethyl hexanoate transport
   ethyl hexanoate [cytoplasm] <-> ethyl hexanoate [extracellular]
   Note: added for FA ester pathways (PR #190)

213. ethyl octanoate transport
   ethyl octanoate [cytoplasm] <-> ethyl octanoate [extracellular]
   Note: added for FA ester pathways (PR #190)

214. ethyl butanoate transport
   ethyl butanoate [cytoplasm] <-> ethyl butanoate [extracellular]
   Note: added for FA ester pathways (PR #190)

215. hexyl acetate transport
   hexyl acetate [cytoplasm] -> hexyl acetate [extracellular]
   Note: added for FA ester pathways (PR #190)

216. ethyl decanoate transport
   ethyl decanoate [cytoplasm] -> ethyl decanoate [extracellular]
   Note: added for FA ester pathways (PR #190)

217. propanal transport, cytosol
   propanal [cytoplasm] <-> propanal [extracellular]
   Note: added for FA ester pathways (PR #190)

218. 1-propyl alcohol transport, cytosol
   propanol [cytoplasm] <-> propanol [extracellular]
   Note: added for FA ester pathways (PR #190)

219. methional transport, cytosol
   methional [cytoplasm] <-> methional [extracellular]
   Note: added for FA ester pathways (PR #190)

220. methionol transport, cytosol
   methionol [cytoplasm] <-> methionol [extracellular]
   Note: added for FA ester pathways (PR #190)

221. (4-hydroxyphenyl)acetaldehyde transport, cytosol
   (4-hydroxyphenyl)acetaldehyde [cytoplasm] <-> (4-hydroxyphenyl)acetaldehyde [extracellular]
   Note: added for FA ester pathways (PR #190)

222. tyrosol transport, cytosol
   tyrosol [cytoplasm] <-> tyrosol [extracellular]
   Note: added for FA ester pathways (PR #190)

223. tyrosyl acetate transport
   tyrosyl acetate [cytoplasm] -> tyrosyl acetate [extracellular]
   Note: added for FA ester pathways (PR #190)

224. methionyl acetate transport
   methionyl acetate [cytoplasm] -> methionyl acetate [extracellular]
   Note: added for FA ester pathways (PR #190)

225. propyl acetate transport
   propyl acetate [cytoplasm] -> propyl acetate [extracellular]
   Note: added for FA ester pathways (PR #190)

226. ethyl propionate transport
   ethyl propionate [cytoplasm] -> ethyl propionate [extracellular]
   Genes: AQR1 or JEN1
   Note: added for FA ester pathways (PR #190)

227. ethyl-(2S)-lactate transport
   ethyl (2S)-lactate [cytoplasm] <-> ethyl (2S)-lactate [extracellular]
   Note: Volatile esters and polyphosphate curation (PR #337)

228. ethyl-(2R)-lactate transport
   ethyl (2R)-lactate [cytoplasm] <-> ethyl (2R)-lactate [extracellular]
   Note: Volatile esters and polyphosphate curation (PR #337)

229. diethyl-succinate transport
   diethyl succinate [cytoplasm] <-> diethyl succinate [extracellular]
   Note: Volatile esters and polyphosphate curation (PR #337)

230. monoethyl-succinate transport
   monoethyl succinate [cytoplasm] <-> monoethyl succinate [extracellular]
   Note: Volatile esters and polyphosphate curation (PR #337)

231. ethyl-benzoate transport
   ethyl benzoate [cytoplasm] <-> ethyl benzoate [extracellular]
   Note: Volatile esters and polyphosphate curation (PR #337)

232. ethyl-pyruvate transport
   ethyl pyruvate [cytoplasm] <-> ethyl pyruvate [extracellular]
   Note: Volatile esters and polyphosphate curation (PR #337)

233. benzyl-acetate transport
   benzyl acetate [cytoplasm] <-> benzyl acetate [extracellular]
   Note: Volatile esters and polyphosphate curation (PR #337)

234. ethyl-isobutyrate transport
   ethyl isobutyrate [cytoplasm] <-> ethyl isobutyrate [extracellular]
   Note: Volatile esters and polyphosphate curation (PR #337)

235. ethyl-2-methylbutyrate transport
   ethyl 2-methylbutyrate [cytoplasm] <-> ethyl 2-methylbutyrate [extracellular]
   Note: Volatile esters and polyphosphate curation (PR #337)

236. choline transport
   choline [extracellular] + H+ [extracellular] -> choline [cytoplasm] + H+ [cytoplasm]
   Genes: HNM1
   MetaNetX MNXR96692

237. Protein PNS1 (pH nine-sensitive protein 1)
   choline [cytoplasm] <-> choline [extracellular]
   Genes: PNS1
   Note: added after new annotation (PR #142)

238. glycerol transport
   glycerol [extracellular] + H+ [extracellular] -> glycerol [cytoplasm] + H+ [cytoplasm]
   Genes: STL1 or GUP1 or GUP2
   Evidence: PMID 15703210, 21623372
   MetaNetX MNXR100344

239. glycerol transport via channel
   glycerol [cytoplasm] -> glycerol [extracellular]
   Genes: AQY3 or FPS1
   MetaNetX MNXR100343

240. putrescine excretion
   putrescine [cytoplasm] -> putrescine [extracellular]
   Genes: TPO5
   Evidence: PMID 15668236
   MetaNetX MNXR103339 Closed in the default model.

241. putrescine transport
   H+ [cytoplasm] + putrescine [extracellular] <-> H+ [extracellular] + putrescine [cytoplasm]
   Genes: TPO1 or TPO4
   Evidence: PMID 9920864
   MetaNetX MNXR103341

242. spermidine excretion
   spermidine [cytoplasm] -> spermidine [extracellular]
   Genes: TPO5
   Evidence: PMID 15668236
   MetaNetX MNXR104495 Closed in the default model.

243. spermidine transport
   H+ [cytoplasm] + spermidine [extracellular] <-> H+ [extracellular] + spermidine [cytoplasm]
   Genes: AGP2 or DUR3 or GAP1 or TPO1 or TPO4 or SAM3
   Evidence: PMID 17218313, 9920864
   MetaNetX MNXR104497